One subsystem of SRR9220353.asm1 (Gibbons-Lab/2021_microbiome_course_data), a genome-scale metabolic model of an organism or community that the file does not name: 73 reactions and 3 genes.
The model file names no subsystems; reactions are grouped by the subsystem or pathway that their identifiers have in BiGG, VMH, KEGG or MetaCyc, so a group may be only a fragment of its pathway.

1. 3 Hydroxyacyl ACPCoA Transacylase
   (R)-3-Hydroxyoctanoyl-[acyl-carrier protein] + CoA ⇌ Acyl carrier protein + (R)-Hydroxyoctanoyl-CoA  (cytosol)
   MetaNetX MNXR94875

2. R hydroxy acyl CoA thioesterase  C80
   (R)-Hydroxyoctanoyl-CoA + H2O → 3 hydroxyoctanoic acid + CoA + H+  (cytosol)
   Genes: k141_146_51

3. R 3 Hydroxyacid Acyl CoA Synthetase  C80
   3 hydroxyoctanoic acid + ATP + CoA → (R)-Hydroxyoctanoyl-CoA + AMP + Diphosphate  (cytosol)
   Genes: k141_153_300

4. 3R  3 Hydroxyacyl CoANADP oxidoreductase, EC 1.1.1.36
   3-Oxooctanoyl-CoA + H+ + NADPH ⇌ (R)-Hydroxyoctanoyl-CoA + NADP+  (cytosol)
   Genes: k141_111_478
   MetaNetX MNXR104024

5. R 3 Hydroxyacid Acyl CoA Synthetase  C40
   ATP + (R)-3-Hydroxybutanoate + CoA → (R)-3-Hydroxybutyryl-CoA + AMP + Diphosphate  (cytosol)
   Genes: k141_153_300

6. 3 Hydroxy 4 Acetylthiobutanoyl CoA Hydrolase
   3 Hydroxy 4 acetylthiobutanyl CoA + H2O → 3 Hydroxy 4 acetylthiobutanoic acid + CoA + H+  (cytosol)
   Genes: k141_146_51

7. 3R  3 Hydroxyacyl CoANADP oxidoreductase, EC 1.1.1.36
   3-Oxodecanoyl-CoA + H+ + NADPH ⇌ (R)-Hydroxydecanoyl-CoA + NADP+  (cytosol)
   Genes: k141_111_478
   MetaNetX MNXR104020

8. R hydroxy acyl CoA thioesterase  C100
   (R)-Hydroxydecanoyl-CoA + H2O → 3 hydroxydecanoic acid + CoA + H+  (cytosol)
   Genes: k141_146_51

9. R 3 Hydroxyacid Acyl CoA Synthetase  C100
   3 hydroxydecanoic acid + ATP + CoA → (R)-Hydroxydecanoyl-CoA + AMP + Diphosphate  (cytosol)
   Genes: k141_153_300

10. 3R  3 Hydroxyacyl CoANADP oxidoreductase
   3 oxo 4Z decenoyl CoA + H+ + NADPH ⇌ 3 Hydroxy 4Z decenoyl CoA + NADP+  (cytosol)
   Genes: k141_111_478

11. 3 hydroxyacyl Coa dehydratase   R  3 hydroxy  4Z  decenyl CoA
   3 Hydroxy 4Z decenoyl CoA ⇌ 2 trans 4 cis decadienoyl CoA + H2O  (cytosol)

12. R hydroxy phenyl acyl CoA thioesterase  C101
   3 Hydroxy 4Z decenoyl CoA + H2O → 3 Hydroxy 4Z decenic acid + CoA + H+  (cytosol)
   Genes: k141_146_51

13. R 3 Hydroxyacid Acyl CoA Synthetase  C101
   3 Hydroxy 4Z decenic acid + ATP + CoA → 3 Hydroxy 4Z decenoyl CoA + AMP + Diphosphate  (cytosol)
   Genes: k141_153_300

14. R  Hydroxyacyl CoANADP oxidoreductase
   3-Oxododecanoyl-CoA + H+ + NADPH ⇌ (R)-3-Hydroxydodecanoyl-CoA + NADP+  (cytosol)
   Genes: k141_111_478
   Rhea 45848, 45849; MetaNetX MNXR104021

15. R hydroxy acyl CoA thioesterase  C120
   (R)-3-Hydroxydodecanoyl-CoA + H2O → 3 Hydroxydodecanoic acid + CoA + H+  (cytosol)
   Genes: k141_146_51

16. R 3 Hydroxyacid Acyl CoA Synthetase  C120
   3 Hydroxydodecanoic acid + ATP + CoA → (R)-3-Hydroxydodecanoyl-CoA + AMP + Diphosphate  (cytosol)
   Genes: k141_153_300

17. R  Hydroxyacyl CoANADP oxidoreductase
   3 oxo 5Z dodedecenyl CoA + H+ + NADPH ⇌ (R)-Hydroxydodecanoyl-5-en-CoA + NADP+  (cytosol)
   Genes: k141_111_478

18. R hydroxy acyl CoA thioesterase  C121
   (R)-Hydroxydodecanoyl-5-en-CoA + H2O → 3 Hydroxydodecanoic 5 en acid + CoA + H+  (cytosol)
   Genes: k141_146_51

19. R 3 Hydroxyacid Acyl CoA Synthetase  C121
   3 Hydroxydodecanoic 5 en acid + ATP + CoA → (R)-Hydroxydodecanoyl-5-en-CoA + AMP + Diphosphate  (cytosol)
   Genes: k141_153_300

20. R  Hydroxyacyl CoANADP oxidoreductase
   3 oxo 6Z dodedecenyl CoA + H+ + NADPH ⇌ 3 hydroxy 6Z dodedecenyl CoA + NADP+  (cytosol)
   Genes: k141_111_478

21. R hydroxy acyl CoA thioesterase  C121d6
   3 hydroxy 6Z dodedecenyl CoA + H2O → 3 Hydroxydodecanoic 6 en acid + CoA + H+  (cytosol)
   Genes: k141_146_51

22. R 3 Hydroxyacid Acyl CoA Synthetase  C121d6
   3 Hydroxydodecanoic 6 en acid + ATP + CoA → 3 hydroxy 6Z dodedecenyl CoA + AMP + Diphosphate  (cytosol)
   Genes: k141_153_300

23. 3R  3 Hydroxyacyl CoANADP oxidoreductase, EC 1.1.1.36
   3-Oxotetradecanoyl-CoA + H+ + NADPH ⇌ (R)-3-hydroxytetradecanoyl-coa + NADP+  (cytosol)
   Genes: k141_111_478
   MetaNetX MNXR104022

24. R hydroxy acyl CoA thioesterase  C140
   (R)-3-hydroxytetradecanoyl-coa + H2O → 3 Hydroxytetradecanoic acid + CoA + H+  (cytosol)
   Genes: k141_146_51

25. R 3 Hydroxyacid Acyl CoA Synthetase  C140
   3 Hydroxytetradecanoic acid + ATP + CoA → (R)-3-hydroxytetradecanoyl-coa + AMP + Diphosphate  (cytosol)
   Genes: k141_153_300

26. R  Hydroxyacyl CoANADP oxidoreductase
   3 oxo 5Z tetradecenyl CoA + H+ + NADPH ⇌ 3 hydroxy 5Z tetradecenyl CoA + NADP+  (cytosol)
   Genes: k141_111_478

27. R hydroxy acyl CoA thioesterase  C141
   3 hydroxy 5Z tetradecenyl CoA + H2O → 3 hydroxy 5Z tetradecenic acid + CoA + H+  (cytosol)
   Genes: k141_146_51

28. R 3 Hydroxyacid Acyl CoA Synthetase  C141
   3 hydroxy 5Z tetradecenic acid + ATP + CoA → 3 hydroxy 5Z tetradecenyl CoA + AMP + Diphosphate  (cytosol)
   Genes: k141_153_300

29. R  Hydroxyacyl CoANADP oxidoreductase
   3 oxo 7Z tetradecenyl CoA + H+ + NADPH ⇌ (R)-3-hydroxy-cis-myristol-7-eoyl-CoA + NADP+  (cytosol)
   Genes: k141_111_478

30. R hydroxy acyl CoA thioesterase  C141
   (R)-3-hydroxy-cis-myristol-7-eoyl-CoA + H2O → 3 hydroxy cis myristol 7 en + CoA + H+  (cytosol)
   Genes: k141_146_51

31. R 3 Hydroxyacid Acyl CoA Synthetase  C141
   3 hydroxy cis myristol 7 en + ATP + CoA → (R)-3-hydroxy-cis-myristol-7-eoyl-CoA + AMP + Diphosphate  (cytosol)
   Genes: k141_153_300

32. R  Hydroxyacyl CoANADP oxidoreductase
   3 oxo 5Z 8Z tetradec dienyl CoA + H+ + NADPH ⇌ 3 hydroxy 5Z 8Z tetradecedienyl CoA + NADP+  (cytosol)
   Genes: k141_111_478

33. R hydroxy acyl CoA thioesterase  C142
   3 hydroxy 5Z 8Z tetradecedienyl CoA + H2O → 3 hydroxy 5Z 8Z tetradecedienic acid + CoA + H+  (cytosol)
   Genes: k141_146_51

34. R 3 Hydroxyacid Acyl CoA Synthetase  C142
   3 hydroxy 5Z 8Z tetradecedienic acid + ATP + CoA → 3 hydroxy 5Z 8Z tetradecedienyl CoA + AMP + Diphosphate  (cytosol)
   Genes: k141_153_300

35. 3R  3 Hydroxyacyl CoANADP oxidoreductase, EC 1.1.1.36
   3-Oxohexanoyl-CoA + H+ + NADPH ⇌ (R)-Hydroxyhexanoyl-CoA + NADP+  (cytosol)
   Genes: k141_111_478
   MetaNetX MNXR104023

36. R hydroxy acyl CoA thioesterase  C60
   (R)-Hydroxyhexanoyl-CoA + H2O → 3 hydroxyhexanoic acid + CoA + H+  (cytosol)
   Genes: k141_146_51

37. R 3 Hydroxyacid Acyl CoA Synthetase  C60
   3 hydroxyhexanoic acid + ATP + CoA → (R)-Hydroxyhexanoyl-CoA + AMP + Diphosphate  (cytosol)
   Genes: k141_153_300

38. 3R  3 Hydroxyacyl CoANADP oxidoreductase
   3 oxoheptanoyl CoA + H+ + NADPH ⇌ 3 Hydroxyheptanoyl CoA + NADP+  (cytosol)
   Genes: k141_111_478

39. R hydroxy acyl CoA thioesterase  C70
   3 Hydroxyheptanoyl CoA + H2O → 3 hydroxyheptanoic acid + CoA + H+  (cytosol)
   Genes: k141_146_51

40. R 3 Hydroxyacid Acyl CoA Synthetase  C70
   3 hydroxyheptanoic acid + ATP + CoA → 3 Hydroxyheptanoyl CoA + AMP + Diphosphate  (cytosol)
   Genes: k141_153_300

41. 3R  3 Hydroxyacyl CoANADP oxidoreductase
   3 Oxononanoyl CoA + H+ + NADPH ⇌ 3 Hydroxynonanoyl CoA + NADP+  (cytosol)
   Genes: k141_111_478

42. R hydroxy acyl CoA thioesterase  C90
   3 Hydroxynonanoyl CoA + H2O → 3 hydroxynonanoic acid + CoA + H+  (cytosol)
   Genes: k141_146_51

43. R 3 Hydroxyacid Acyl CoA Synthetase  C90
   3 hydroxynonanoic acid + ATP + CoA → 3 Hydroxynonanoyl CoA + AMP + Diphosphate  (cytosol)
   Genes: k141_153_300

44. R  Hydroxyacyl CoANADP oxidoreductase
   3 Oxophenyldecanoyl CoA + H+ + NADPH ⇌ 3 Hydroxyphenyldecanoyl CoA + NADP+  (cytosol)
   Genes: k141_111_478

45. R hydroxy phenyl acyl CoA thioesterase  Phenyl C100
   3 Hydroxyphenyldecanoyl CoA + H2O → 3 Hydroxy 10 phenyldecanoic acid + CoA + H+  (cytosol)
   Genes: k141_146_51

46. R 3 Hydroxyacid Acyl CoA Synthetase  Phenyl C100
   3 Hydroxy 10 phenyldecanoic acid + ATP + CoA → 3 Hydroxyphenyldecanoyl CoA + AMP + Diphosphate  (cytosol)
   Genes: k141_153_300

47. R  Hydroxyacyl CoANADP oxidoreductase
   3 Oxophenylbutanoyl CoA + H+ + NADPH ⇌ 3 Hydroxyphenylbutanoyl CoA + NADP+  (cytosol)
   Genes: k141_111_478

48. R hydroxy phenyl acyl CoA thioesterase  Phenyl C40
   3 Hydroxyphenylbutanoyl CoA + H2O → 3 Hydroxyphenylbutanoic acid + CoA + H+  (cytosol)
   Genes: k141_146_51

49. R 3 Hydroxyacid Acyl CoA Synthetase  Phenyl C40
   3 Hydroxyphenylbutanoic acid + ATP + CoA → 3 Hydroxyphenylbutanoyl CoA + AMP + Diphosphate  (cytosol)
   Genes: k141_153_300

50. R  Hydroxyacyl CoANADP oxidoreductase
   3 Oxophenylpentanoyl CoA + H+ + NADPH ⇌ 3 Hydroxyphenylpentanoyl CoA + NADP+  (cytosol)
   Genes: k141_111_478

51. R hydroxy phenyl acyl CoA thioesterase  Phenyl C50
   3 Hydroxyphenylpentanoyl CoA + H2O → 3 Hydroxy 5 phenylpentanoic acic + CoA + H+  (cytosol)
   Genes: k141_146_51

52. R 3 Hydroxyacid Acyl CoA Synthetase  Phenyl C50
   3 Hydroxy 5 phenylpentanoic acic + ATP + CoA → 3 Hydroxyphenylpentanoyl CoA + AMP + Diphosphate  (cytosol)
   Genes: k141_153_300

53. R  Hydroxyacyl CoANADP oxidoreductase
   3 Oxophenylhexanoyl CoA + H+ + NADPH ⇌ 3 Hydroxyphenylhexanoyl CoA + NADP+  (cytosol)
   Genes: k141_111_478

54. R hydroxy phenyl acyl CoA thioesterase  Phenyl C60
   3 Hydroxyphenylhexanoyl CoA + H2O → 3 Hydroxy 6 phenylhexanoic acid + CoA + H+  (cytosol)
   Genes: k141_146_51

55. R 3 Hydroxyacid Acyl CoA Synthetase  Phenyl C60
   3 Hydroxy 6 phenylhexanoic acid + ATP + CoA → 3 Hydroxyphenylhexanoyl CoA + AMP + Diphosphate  (cytosol)
   Genes: k141_153_300

56. R  Hydroxyacyl CoANADP oxidoreductase
   3 Oxophenylheptanoyl CoA + H+ + NADPH ⇌ 3 Hydroxyphenylheptanoyl CoA + NADP+  (cytosol)
   Genes: k141_111_478

57. R hydroxy phenyl acyl CoA thioesterase  Phenyl C70
   3 Hydroxyphenylheptanoyl CoA + H2O → 3 Hydroxy 7 phenylheptanoic acid + CoA + H+  (cytosol)
   Genes: k141_146_51

58. R 3 Hydroxyacid Acyl CoA Synthetase  Phenyl C70
   3 Hydroxy 7 phenylheptanoic acid + ATP + CoA → 3 Hydroxyphenylheptanoyl CoA + AMP + Diphosphate  (cytosol)
   Genes: k141_153_300

59. R  Hydroxyacyl CoANADP oxidoreductase
   3 Oxophenyloctanoyl CoA + H+ + NADPH ⇌ 3 Hydroxyphenyloctanoyl CoA + NADP+  (cytosol)
   Genes: k141_111_478

60. R hydroxy phenyl acyl CoA thioesterase  Phenyl C80
   3 Hydroxyphenyloctanoyl CoA + H2O → 3 Hydroxy 8 phenyloctanoic acid + CoA + H+  (cytosol)
   Genes: k141_146_51

61. R 3 Hydroxyacid Acyl CoA Synthetase  Phenyl C80
   3 Hydroxy 8 phenyloctanoic acid + ATP + CoA → 3 Hydroxyphenyloctanoyl CoA + AMP + Diphosphate  (cytosol)
   Genes: k141_153_300

62. R  Hydroxyacyl CoANADP oxidoreductase
   3 Oxophenylnonanoyl CoA + H+ + NADPH ⇌ 3 Hydroxyphenylnonanoyl CoA + NADP+  (cytosol)
   Genes: k141_111_478

63. R hydroxy phenyl acyl CoA thioesterase  Phenyl C90
   3 Hydroxyphenylnonanoyl CoA + H2O → 3 Hydroxy 9 phenylnonanoic acid + CoA + H+  (cytosol)
   Genes: k141_146_51

64. R 3 Hydroxyacid Acyl CoA Synthetase  Phenyl C90
   3 Hydroxy 9 phenylnonanoic acid + ATP + CoA → 3 Hydroxyphenylnonanoyl CoA + AMP + Diphosphate  (cytosol)
   Genes: k141_153_300

65. R  Hydroxyacyl CoANADP oxidoreductase
   3 Oxo 6 acetylthiohexanoyl CoA + H+ + NADPH ⇌ 3 Hydroxy 6 acetylthiohexanoyl CoA + NADP+  (cytosol)
   Genes: k141_111_478

66. R hydroxy acetylthio acyl CoA thioesterase  Acetylthio C60
   3 Hydroxy 6 acetylthiohexanoyl CoA + H2O → 3 Hydroxy 6acetylthiohexanoic acid + CoA + H+  (cytosol)
   Genes: k141_146_51

67. R 3 Hydroxyacid Acyl CoA Synthetase  Acetylthio C60
   3 Hydroxy 6acetylthiohexanoic acid + ATP + CoA → 3 Hydroxy 6 acetylthiohexanoyl CoA + AMP + Diphosphate  (cytosol)
   Genes: k141_153_300

68. R 3 Hydroxyacid Acyl CoA Synthetase  C160
   3 Hydroxyhexadecanoic acid + ATP + CoA → 3 Hydroxyhexadecanoyl CoA + AMP + Diphosphate  (cytosol)
   Genes: k141_153_300

69. R hydroxy acyl CoA thioesterase  C160
   3 Hydroxyhexadecanoyl CoA + H2O → 3 Hydroxyhexadecanoic acid + CoA + H+  (cytosol)
   Genes: k141_146_51

70. R 3 Hydroxyacid Acyl CoA Synthetase  C50
   3 Hydroxypentanoic acid + ATP + CoA → 3 Hydroxpypentoyl CoA + AMP + Diphosphate  (cytosol)
   Genes: k141_153_300

71. R hydroxy acyl CoA thioesterase  C50
   3 Hydroxpypentoyl CoA + H2O → 3 Hydroxypentanoic acid + CoA + H+  (cytosol)
   Genes: k141_146_51

72. R 3 Hydroxyacid Acyl CoA Synthetase  Acetylthio C40
   3 Hydroxy 4 acetylthiobutanoic acid + ATP + CoA → 3 Hydroxy 4 acetylthiobutanyl CoA + AMP + Diphosphate  (cytosol)
   Genes: k141_153_300

73. R hydroxy acetylthio acyl CoA thioesterase  Acetylthio C40
   3 Hydroxy 4 acetylthiobutanyl CoA + H2O → 3 Hydroxy 4 acetylthiobutanoic acid + CoA + H+  (cytosol)
   Genes: k141_146_51

Genes: k141_153_300, k141_146_51, k141_111_478

Subsystem: PHAs Metabolism